ecModel_batch (SysBioChalmers/EnzymeConstrained_humanModels): Metabolism of xenobiotics by cytochrome P450 (part 2 of 4)
Organism: Homo sapiens
788 reactions and 114 genes.

197. (No3)
   2.0276e-07 prot_P09211 [extracellular] + pmet_HMR_7079 [cytosol] -> 1-nitro-5-hydroxy-6-glutathionyl-5,6-dihydronaphthalene [cytosol]
   Genes: GSTP1

198. (No4)
   2.0276e-07 prot_Q99735 [extracellular] + pmet_HMR_7079 [cytosol] -> 1-nitro-5-hydroxy-6-glutathionyl-5,6-dihydronaphthalene [cytosol]
   Genes: MGST2

199. (No5)
   2.0276e-07 prot_P09488 [extracellular] + pmet_HMR_7079 [cytosol] -> 1-nitro-5-hydroxy-6-glutathionyl-5,6-dihydronaphthalene [cytosol]
   Genes: GSTM1

200. (No6)
   2.0276e-07 prot_P46439 [extracellular] + pmet_HMR_7079 [cytosol] -> 1-nitro-5-hydroxy-6-glutathionyl-5,6-dihydronaphthalene [cytosol]
   Genes: GSTM5

201. (No7)
   2.0276e-07 prot_P21266 [extracellular] + pmet_HMR_7079 [cytosol] -> 1-nitro-5-hydroxy-6-glutathionyl-5,6-dihydronaphthalene [cytosol]
   Genes: GSTM3

202. (No8)
   2.0276e-07 prot_O14880 [extracellular] + pmet_HMR_7079 [cytosol] -> 1-nitro-5-hydroxy-6-glutathionyl-5,6-dihydronaphthalene [cytosol]
   Genes: MGST3

203. (No9)
   2.0276e-07 prot_P78417 [extracellular] + pmet_HMR_7079 [cytosol] -> 1-nitro-5-hydroxy-6-glutathionyl-5,6-dihydronaphthalene [cytosol]
   Genes: GSTO1

204. (No10)
   2.0276e-07 prot_Q03013 [extracellular] + pmet_HMR_7079 [cytosol] -> 1-nitro-5-hydroxy-6-glutathionyl-5,6-dihydronaphthalene [cytosol]
   Genes: GSTM4

205. (No11)
   2.0276e-07 prot_O15217 [extracellular] + pmet_HMR_7079 [cytosol] -> 1-nitro-5-hydroxy-6-glutathionyl-5,6-dihydronaphthalene [cytosol]
   Genes: GSTA4

206. (No12)
   2.0276e-07 prot_Q16772 [extracellular] + pmet_HMR_7079 [cytosol] -> 1-nitro-5-hydroxy-6-glutathionyl-5,6-dihydronaphthalene [cytosol]
   Genes: GSTA3

207. (No13)
   2.0276e-07 prot_Q7RTV2 [extracellular] + pmet_HMR_7079 [cytosol] -> 1-nitro-5-hydroxy-6-glutathionyl-5,6-dihydronaphthalene [cytosol]
   Genes: GSTA5

208. (No14)
   2.0276e-07 prot_Q9Y2Q3 [extracellular] + pmet_HMR_7079 [cytosol] -> 1-nitro-5-hydroxy-6-glutathionyl-5,6-dihydronaphthalene [cytosol]
   Genes: GSTK1

209. (No15)
   2.0276e-07 prot_P28161 [extracellular] + pmet_HMR_7079 [cytosol] -> 1-nitro-5-hydroxy-6-glutathionyl-5,6-dihydronaphthalene [cytosol]
   Genes: GSTM2

210. (No16)
   2.0276e-07 prot_P08263 [extracellular] + pmet_HMR_7079 [cytosol] -> 1-nitro-5-hydroxy-6-glutathionyl-5,6-dihydronaphthalene [cytosol]
   Genes: GSTA1

211. (No17)
   2.0276e-07 prot_P09210 [extracellular] + pmet_HMR_7079 [cytosol] -> 1-nitro-5-hydroxy-6-glutathionyl-5,6-dihydronaphthalene [cytosol]
   Genes: GSTA2

212. (No18)
   2.0276e-07 prot_P30711 [extracellular] + pmet_HMR_7079 [cytosol] -> 1-nitro-5-hydroxy-6-glutathionyl-5,6-dihydronaphthalene [cytosol]
   Genes: GSTT1

213. (No19)
   2.0276e-07 prot_P0CG29 [extracellular] + pmet_HMR_7079 [cytosol] -> 1-nitro-5-hydroxy-6-glutathionyl-5,6-dihydronaphthalene [cytosol]
   Genes: ENSG00000277897

214. (arm)
   1-nitronaphthalene-5,6-oxide + GSH + H+ -> pmet_HMR_7080  (cytosol)
   Genes: MGST1 or GSTO2 or GSTP1 or MGST2 or GSTT2 or GSTM1 or GSTM5 or GSTM3 or MGST3 or GSTO1 or GSTM4 or GSTA4 or GSTA3 or GSTA5 or GSTK1 or GSTM2 or GSTA1 or GSTA2 or GSTT1 or ENSG00000277897

215. (No1)
   2.0276e-07 prot_P10620 [extracellular] + pmet_HMR_7080 [cytosol] -> 1-nitro-5-glutathionyl-6-hydroxy-5,6-dihydronaphthalene [cytosol]
   Genes: MGST1

216. (No2)
   2.0276e-07 prot_Q9H4Y5 [extracellular] + pmet_HMR_7080 [cytosol] -> 1-nitro-5-glutathionyl-6-hydroxy-5,6-dihydronaphthalene [cytosol]
   Genes: GSTO2

217. (No3)
   2.0276e-07 prot_P09211 [extracellular] + pmet_HMR_7080 [cytosol] -> 1-nitro-5-glutathionyl-6-hydroxy-5,6-dihydronaphthalene [cytosol]
   Genes: GSTP1

218. (No4)
   2.0276e-07 prot_Q99735 [extracellular] + pmet_HMR_7080 [cytosol] -> 1-nitro-5-glutathionyl-6-hydroxy-5,6-dihydronaphthalene [cytosol]
   Genes: MGST2

219. (No5)
   2.0276e-07 prot_P09488 [extracellular] + pmet_HMR_7080 [cytosol] -> 1-nitro-5-glutathionyl-6-hydroxy-5,6-dihydronaphthalene [cytosol]
   Genes: GSTM1

220. (No6)
   2.0276e-07 prot_P46439 [extracellular] + pmet_HMR_7080 [cytosol] -> 1-nitro-5-glutathionyl-6-hydroxy-5,6-dihydronaphthalene [cytosol]
   Genes: GSTM5

221. (No7)
   2.0276e-07 prot_P21266 [extracellular] + pmet_HMR_7080 [cytosol] -> 1-nitro-5-glutathionyl-6-hydroxy-5,6-dihydronaphthalene [cytosol]
   Genes: GSTM3

222. (No8)
   2.0276e-07 prot_O14880 [extracellular] + pmet_HMR_7080 [cytosol] -> 1-nitro-5-glutathionyl-6-hydroxy-5,6-dihydronaphthalene [cytosol]
   Genes: MGST3

223. (No9)
   2.0276e-07 prot_P78417 [extracellular] + pmet_HMR_7080 [cytosol] -> 1-nitro-5-glutathionyl-6-hydroxy-5,6-dihydronaphthalene [cytosol]
   Genes: GSTO1

224. (No10)
   2.0276e-07 prot_Q03013 [extracellular] + pmet_HMR_7080 [cytosol] -> 1-nitro-5-glutathionyl-6-hydroxy-5,6-dihydronaphthalene [cytosol]
   Genes: GSTM4

225. (No11)
   2.0276e-07 prot_O15217 [extracellular] + pmet_HMR_7080 [cytosol] -> 1-nitro-5-glutathionyl-6-hydroxy-5,6-dihydronaphthalene [cytosol]
   Genes: GSTA4

226. (No12)
   2.0276e-07 prot_Q16772 [extracellular] + pmet_HMR_7080 [cytosol] -> 1-nitro-5-glutathionyl-6-hydroxy-5,6-dihydronaphthalene [cytosol]
   Genes: GSTA3

227. (No13)
   2.0276e-07 prot_Q7RTV2 [extracellular] + pmet_HMR_7080 [cytosol] -> 1-nitro-5-glutathionyl-6-hydroxy-5,6-dihydronaphthalene [cytosol]
   Genes: GSTA5

228. (No14)
   2.0276e-07 prot_Q9Y2Q3 [extracellular] + pmet_HMR_7080 [cytosol] -> 1-nitro-5-glutathionyl-6-hydroxy-5,6-dihydronaphthalene [cytosol]
   Genes: GSTK1

229. (No15)
   2.0276e-07 prot_P28161 [extracellular] + pmet_HMR_7080 [cytosol] -> 1-nitro-5-glutathionyl-6-hydroxy-5,6-dihydronaphthalene [cytosol]
   Genes: GSTM2

230. (No16)
   2.0276e-07 prot_P08263 [extracellular] + pmet_HMR_7080 [cytosol] -> 1-nitro-5-glutathionyl-6-hydroxy-5,6-dihydronaphthalene [cytosol]
   Genes: GSTA1

231. (No17)
   2.0276e-07 prot_P09210 [extracellular] + pmet_HMR_7080 [cytosol] -> 1-nitro-5-glutathionyl-6-hydroxy-5,6-dihydronaphthalene [cytosol]
   Genes: GSTA2

232. (No18)
   2.0276e-07 prot_P30711 [extracellular] + pmet_HMR_7080 [cytosol] -> 1-nitro-5-glutathionyl-6-hydroxy-5,6-dihydronaphthalene [cytosol]
   Genes: GSTT1

233. (No19)
   2.0276e-07 prot_P0CG29 [extracellular] + pmet_HMR_7080 [cytosol] -> 1-nitro-5-glutathionyl-6-hydroxy-5,6-dihydronaphthalene [cytosol]
   Genes: ENSG00000277897

234. (arm)
   1-nitronaphthalene-7,8-oxide + GSH + H+ -> pmet_HMR_7083  (cytosol)
   Genes: MGST1 or GSTO2 or GSTP1 or MGST2 or GSTT2 or GSTM1 or GSTM5 or GSTM3 or MGST3 or GSTO1 or GSTM4 or GSTA4 or GSTA3 or GSTA5 or GSTK1 or GSTM2 or GSTA1 or GSTA2 or GSTT1 or ENSG00000277897

235. (No1)
   2.0276e-07 prot_P10620 [extracellular] + pmet_HMR_7083 [cytosol] -> 1-nitro-7-hydroxy-8-glutathionyl-7,8-dihydronaphthalene [cytosol]
   Genes: MGST1

236. (No2)
   2.0276e-07 prot_Q9H4Y5 [extracellular] + pmet_HMR_7083 [cytosol] -> 1-nitro-7-hydroxy-8-glutathionyl-7,8-dihydronaphthalene [cytosol]
   Genes: GSTO2

237. (No3)
   2.0276e-07 prot_P09211 [extracellular] + pmet_HMR_7083 [cytosol] -> 1-nitro-7-hydroxy-8-glutathionyl-7,8-dihydronaphthalene [cytosol]
   Genes: GSTP1

238. (No4)
   2.0276e-07 prot_Q99735 [extracellular] + pmet_HMR_7083 [cytosol] -> 1-nitro-7-hydroxy-8-glutathionyl-7,8-dihydronaphthalene [cytosol]
   Genes: MGST2

239. (No5)
   2.0276e-07 prot_P09488 [extracellular] + pmet_HMR_7083 [cytosol] -> 1-nitro-7-hydroxy-8-glutathionyl-7,8-dihydronaphthalene [cytosol]
   Genes: GSTM1

240. (No6)
   2.0276e-07 prot_P46439 [extracellular] + pmet_HMR_7083 [cytosol] -> 1-nitro-7-hydroxy-8-glutathionyl-7,8-dihydronaphthalene [cytosol]
   Genes: GSTM5

241. (No7)
   2.0276e-07 prot_P21266 [extracellular] + pmet_HMR_7083 [cytosol] -> 1-nitro-7-hydroxy-8-glutathionyl-7,8-dihydronaphthalene [cytosol]
   Genes: GSTM3

242. (No8)
   2.0276e-07 prot_O14880 [extracellular] + pmet_HMR_7083 [cytosol] -> 1-nitro-7-hydroxy-8-glutathionyl-7,8-dihydronaphthalene [cytosol]
   Genes: MGST3

243. (No9)
   2.0276e-07 prot_P78417 [extracellular] + pmet_HMR_7083 [cytosol] -> 1-nitro-7-hydroxy-8-glutathionyl-7,8-dihydronaphthalene [cytosol]
   Genes: GSTO1

244. (No10)
   2.0276e-07 prot_Q03013 [extracellular] + pmet_HMR_7083 [cytosol] -> 1-nitro-7-hydroxy-8-glutathionyl-7,8-dihydronaphthalene [cytosol]
   Genes: GSTM4

245. (No11)
   2.0276e-07 prot_O15217 [extracellular] + pmet_HMR_7083 [cytosol] -> 1-nitro-7-hydroxy-8-glutathionyl-7,8-dihydronaphthalene [cytosol]
   Genes: GSTA4

246. (No12)
   2.0276e-07 prot_Q16772 [extracellular] + pmet_HMR_7083 [cytosol] -> 1-nitro-7-hydroxy-8-glutathionyl-7,8-dihydronaphthalene [cytosol]
   Genes: GSTA3

247. (No13)
   2.0276e-07 prot_Q7RTV2 [extracellular] + pmet_HMR_7083 [cytosol] -> 1-nitro-7-hydroxy-8-glutathionyl-7,8-dihydronaphthalene [cytosol]
   Genes: GSTA5

248. (No14)
   2.0276e-07 prot_Q9Y2Q3 [extracellular] + pmet_HMR_7083 [cytosol] -> 1-nitro-7-hydroxy-8-glutathionyl-7,8-dihydronaphthalene [cytosol]
   Genes: GSTK1

249. (No15)
   2.0276e-07 prot_P28161 [extracellular] + pmet_HMR_7083 [cytosol] -> 1-nitro-7-hydroxy-8-glutathionyl-7,8-dihydronaphthalene [cytosol]
   Genes: GSTM2

250. (No16)
   2.0276e-07 prot_P08263 [extracellular] + pmet_HMR_7083 [cytosol] -> 1-nitro-7-hydroxy-8-glutathionyl-7,8-dihydronaphthalene [cytosol]
   Genes: GSTA1

251. (No17)
   2.0276e-07 prot_P09210 [extracellular] + pmet_HMR_7083 [cytosol] -> 1-nitro-7-hydroxy-8-glutathionyl-7,8-dihydronaphthalene [cytosol]
   Genes: GSTA2

252. (No18)
   2.0276e-07 prot_P30711 [extracellular] + pmet_HMR_7083 [cytosol] -> 1-nitro-7-hydroxy-8-glutathionyl-7,8-dihydronaphthalene [cytosol]
   Genes: GSTT1

253. (No19)
   2.0276e-07 prot_P0CG29 [extracellular] + pmet_HMR_7083 [cytosol] -> 1-nitro-7-hydroxy-8-glutathionyl-7,8-dihydronaphthalene [cytosol]
   Genes: ENSG00000277897

254. (arm)
   1-nitronaphthalene-7,8-oxide + GSH + H+ -> pmet_HMR_7084  (cytosol)
   Genes: MGST1 or GSTO2 or GSTP1 or MGST2 or GSTT2 or GSTM1 or GSTM5 or GSTM3 or MGST3 or GSTO1 or GSTM4 or GSTA4 or GSTA3 or GSTA5 or GSTK1 or GSTM2 or GSTA1 or GSTA2 or GSTT1 or ENSG00000277897

255. (No1)
   2.0276e-07 prot_P10620 [extracellular] + pmet_HMR_7084 [cytosol] -> 1-nitro-7-glutathionyl-8-hydroxy-7,8-dihydronaphthalene [cytosol]
   Genes: MGST1

256. (No2)
   2.0276e-07 prot_Q9H4Y5 [extracellular] + pmet_HMR_7084 [cytosol] -> 1-nitro-7-glutathionyl-8-hydroxy-7,8-dihydronaphthalene [cytosol]
   Genes: GSTO2

257. (No3)
   2.0276e-07 prot_P09211 [extracellular] + pmet_HMR_7084 [cytosol] -> 1-nitro-7-glutathionyl-8-hydroxy-7,8-dihydronaphthalene [cytosol]
   Genes: GSTP1

258. (No4)
   2.0276e-07 prot_Q99735 [extracellular] + pmet_HMR_7084 [cytosol] -> 1-nitro-7-glutathionyl-8-hydroxy-7,8-dihydronaphthalene [cytosol]
   Genes: MGST2

259. (No5)
   2.0276e-07 prot_P09488 [extracellular] + pmet_HMR_7084 [cytosol] -> 1-nitro-7-glutathionyl-8-hydroxy-7,8-dihydronaphthalene [cytosol]
   Genes: GSTM1

260. (No6)
   2.0276e-07 prot_P46439 [extracellular] + pmet_HMR_7084 [cytosol] -> 1-nitro-7-glutathionyl-8-hydroxy-7,8-dihydronaphthalene [cytosol]
   Genes: GSTM5

261. (No7)
   2.0276e-07 prot_P21266 [extracellular] + pmet_HMR_7084 [cytosol] -> 1-nitro-7-glutathionyl-8-hydroxy-7,8-dihydronaphthalene [cytosol]
   Genes: GSTM3

262. (No8)
   2.0276e-07 prot_O14880 [extracellular] + pmet_HMR_7084 [cytosol] -> 1-nitro-7-glutathionyl-8-hydroxy-7,8-dihydronaphthalene [cytosol]
   Genes: MGST3

263. (No9)
   2.0276e-07 prot_P78417 [extracellular] + pmet_HMR_7084 [cytosol] -> 1-nitro-7-glutathionyl-8-hydroxy-7,8-dihydronaphthalene [cytosol]
   Genes: GSTO1

264. (No10)
   2.0276e-07 prot_Q03013 [extracellular] + pmet_HMR_7084 [cytosol] -> 1-nitro-7-glutathionyl-8-hydroxy-7,8-dihydronaphthalene [cytosol]
   Genes: GSTM4

265. (No11)
   2.0276e-07 prot_O15217 [extracellular] + pmet_HMR_7084 [cytosol] -> 1-nitro-7-glutathionyl-8-hydroxy-7,8-dihydronaphthalene [cytosol]
   Genes: GSTA4

266. (No12)
   2.0276e-07 prot_Q16772 [extracellular] + pmet_HMR_7084 [cytosol] -> 1-nitro-7-glutathionyl-8-hydroxy-7,8-dihydronaphthalene [cytosol]
   Genes: GSTA3

267. (No13)
   2.0276e-07 prot_Q7RTV2 [extracellular] + pmet_HMR_7084 [cytosol] -> 1-nitro-7-glutathionyl-8-hydroxy-7,8-dihydronaphthalene [cytosol]
   Genes: GSTA5

268. (No14)
   2.0276e-07 prot_Q9Y2Q3 [extracellular] + pmet_HMR_7084 [cytosol] -> 1-nitro-7-glutathionyl-8-hydroxy-7,8-dihydronaphthalene [cytosol]
   Genes: GSTK1

269. (No15)
   2.0276e-07 prot_P28161 [extracellular] + pmet_HMR_7084 [cytosol] -> 1-nitro-7-glutathionyl-8-hydroxy-7,8-dihydronaphthalene [cytosol]
   Genes: GSTM2

270. (No16)
   2.0276e-07 prot_P08263 [extracellular] + pmet_HMR_7084 [cytosol] -> 1-nitro-7-glutathionyl-8-hydroxy-7,8-dihydronaphthalene [cytosol]
   Genes: GSTA1

271. (No17)
   2.0276e-07 prot_P09210 [extracellular] + pmet_HMR_7084 [cytosol] -> 1-nitro-7-glutathionyl-8-hydroxy-7,8-dihydronaphthalene [cytosol]
   Genes: GSTA2

272. (No18)
   2.0276e-07 prot_P30711 [extracellular] + pmet_HMR_7084 [cytosol] -> 1-nitro-7-glutathionyl-8-hydroxy-7,8-dihydronaphthalene [cytosol]
   Genes: GSTT1

273. (No19)
   2.0276e-07 prot_P0CG29 [extracellular] + pmet_HMR_7084 [cytosol] -> 1-nitro-7-glutathionyl-8-hydroxy-7,8-dihydronaphthalene [cytosol]
   Genes: ENSG00000277897

274. (arm)
   2,2-dichloroacetaldehyde + GSH + H+ -> pmet_HMR_7089  (cytosol)
   Genes: MGST1 or GSTO2 or GSTP1 or MGST2 or GSTT2 or GSTM1 or GSTM5 or GSTM3 or MGST3 or GSTO1 or GSTM4 or GSTA4 or GSTA3 or GSTA5 or GSTK1 or GSTM2 or GSTA1 or GSTA2 or GSTT1 or ENSG00000277897

275. (No1)
   2.0276e-07 prot_P10620 [extracellular] + pmet_HMR_7089 [cytosol] -> S-(2,2-dichloro-1-hydroxy)ethyl glutathione [cytosol]
   Genes: MGST1

276. (No2)
   2.0276e-07 prot_Q9H4Y5 [extracellular] + pmet_HMR_7089 [cytosol] -> S-(2,2-dichloro-1-hydroxy)ethyl glutathione [cytosol]
   Genes: GSTO2

277. (No3)
   2.0276e-07 prot_P09211 [extracellular] + pmet_HMR_7089 [cytosol] -> S-(2,2-dichloro-1-hydroxy)ethyl glutathione [cytosol]
   Genes: GSTP1

278. (No4)
   2.0276e-07 prot_Q99735 [extracellular] + pmet_HMR_7089 [cytosol] -> S-(2,2-dichloro-1-hydroxy)ethyl glutathione [cytosol]
   Genes: MGST2

279. (No5)
   2.0276e-07 prot_P09488 [extracellular] + pmet_HMR_7089 [cytosol] -> S-(2,2-dichloro-1-hydroxy)ethyl glutathione [cytosol]
   Genes: GSTM1

280. (No6)
   2.0276e-07 prot_P46439 [extracellular] + pmet_HMR_7089 [cytosol] -> S-(2,2-dichloro-1-hydroxy)ethyl glutathione [cytosol]
   Genes: GSTM5

281. (No7)
   2.0276e-07 prot_P21266 [extracellular] + pmet_HMR_7089 [cytosol] -> S-(2,2-dichloro-1-hydroxy)ethyl glutathione [cytosol]
   Genes: GSTM3

282. (No8)
   2.0276e-07 prot_O14880 [extracellular] + pmet_HMR_7089 [cytosol] -> S-(2,2-dichloro-1-hydroxy)ethyl glutathione [cytosol]
   Genes: MGST3

283. (No9)
   2.0276e-07 prot_P78417 [extracellular] + pmet_HMR_7089 [cytosol] -> S-(2,2-dichloro-1-hydroxy)ethyl glutathione [cytosol]
   Genes: GSTO1

284. (No10)
   2.0276e-07 prot_Q03013 [extracellular] + pmet_HMR_7089 [cytosol] -> S-(2,2-dichloro-1-hydroxy)ethyl glutathione [cytosol]
   Genes: GSTM4

285. (No11)
   2.0276e-07 prot_O15217 [extracellular] + pmet_HMR_7089 [cytosol] -> S-(2,2-dichloro-1-hydroxy)ethyl glutathione [cytosol]
   Genes: GSTA4

286. (No12)
   2.0276e-07 prot_Q16772 [extracellular] + pmet_HMR_7089 [cytosol] -> S-(2,2-dichloro-1-hydroxy)ethyl glutathione [cytosol]
   Genes: GSTA3

287. (No13)
   2.0276e-07 prot_Q7RTV2 [extracellular] + pmet_HMR_7089 [cytosol] -> S-(2,2-dichloro-1-hydroxy)ethyl glutathione [cytosol]
   Genes: GSTA5

288. (No14)
   2.0276e-07 prot_Q9Y2Q3 [extracellular] + pmet_HMR_7089 [cytosol] -> S-(2,2-dichloro-1-hydroxy)ethyl glutathione [cytosol]
   Genes: GSTK1

289. (No15)
   2.0276e-07 prot_P28161 [extracellular] + pmet_HMR_7089 [cytosol] -> S-(2,2-dichloro-1-hydroxy)ethyl glutathione [cytosol]
   Genes: GSTM2

290. (No16)
   2.0276e-07 prot_P08263 [extracellular] + pmet_HMR_7089 [cytosol] -> S-(2,2-dichloro-1-hydroxy)ethyl glutathione [cytosol]
   Genes: GSTA1

291. (No17)
   2.0276e-07 prot_P09210 [extracellular] + pmet_HMR_7089 [cytosol] -> S-(2,2-dichloro-1-hydroxy)ethyl glutathione [cytosol]
   Genes: GSTA2

292. (No18)
   2.0276e-07 prot_P30711 [extracellular] + pmet_HMR_7089 [cytosol] -> S-(2,2-dichloro-1-hydroxy)ethyl glutathione [cytosol]
   Genes: GSTT1

293. (No19)
   2.0276e-07 prot_P0CG29 [extracellular] + pmet_HMR_7089 [cytosol] -> S-(2,2-dichloro-1-hydroxy)ethyl glutathione [cytosol]
   Genes: ENSG00000277897

294. (arm)
   2-bromoacetaldehyde + GSH -> pmet_HMR_7100  (cytosol)
   Genes: MGST1 or GSTO2 or GSTP1 or MGST2 or GSTT2 or GSTM1 or GSTM5 or GSTM3 or MGST3 or GSTO1 or GSTM4 or GSTA4 or GSTA3 or GSTA5 or GSTK1 or GSTM2 or GSTA1 or GSTA2 or GSTT1 or ENSG00000277897

295. (No1)
   2.0276e-07 prot_P10620 [extracellular] + pmet_HMR_7100 [cytosol] -> 2 H+ [cytosol] + hydrobromic acid [cytosol] + S-(formylmethyl)glutathione [cytosol]
   Genes: MGST1

296. (No2)
   2.0276e-07 prot_Q9H4Y5 [extracellular] + pmet_HMR_7100 [cytosol] -> 2 H+ [cytosol] + hydrobromic acid [cytosol] + S-(formylmethyl)glutathione [cytosol]
   Genes: GSTO2

297. (No3)
   2.0276e-07 prot_P09211 [extracellular] + pmet_HMR_7100 [cytosol] -> 2 H+ [cytosol] + hydrobromic acid [cytosol] + S-(formylmethyl)glutathione [cytosol]
   Genes: GSTP1

298. (No4)
   2.0276e-07 prot_Q99735 [extracellular] + pmet_HMR_7100 [cytosol] -> 2 H+ [cytosol] + hydrobromic acid [cytosol] + S-(formylmethyl)glutathione [cytosol]
   Genes: MGST2

299. (No5)
   2.0276e-07 prot_P09488 [extracellular] + pmet_HMR_7100 [cytosol] -> 2 H+ [cytosol] + hydrobromic acid [cytosol] + S-(formylmethyl)glutathione [cytosol]
   Genes: GSTM1

300. (No6)
   2.0276e-07 prot_P46439 [extracellular] + pmet_HMR_7100 [cytosol] -> 2 H+ [cytosol] + hydrobromic acid [cytosol] + S-(formylmethyl)glutathione [cytosol]
   Genes: GSTM5

301. (No7)
   2.0276e-07 prot_P21266 [extracellular] + pmet_HMR_7100 [cytosol] -> 2 H+ [cytosol] + hydrobromic acid [cytosol] + S-(formylmethyl)glutathione [cytosol]
   Genes: GSTM3

302. (No8)
   2.0276e-07 prot_O14880 [extracellular] + pmet_HMR_7100 [cytosol] -> 2 H+ [cytosol] + hydrobromic acid [cytosol] + S-(formylmethyl)glutathione [cytosol]
   Genes: MGST3

303. (No9)
   2.0276e-07 prot_P78417 [extracellular] + pmet_HMR_7100 [cytosol] -> 2 H+ [cytosol] + hydrobromic acid [cytosol] + S-(formylmethyl)glutathione [cytosol]
   Genes: GSTO1

304. (No10)
   2.0276e-07 prot_Q03013 [extracellular] + pmet_HMR_7100 [cytosol] -> 2 H+ [cytosol] + hydrobromic acid [cytosol] + S-(formylmethyl)glutathione [cytosol]
   Genes: GSTM4

305. (No11)
   2.0276e-07 prot_O15217 [extracellular] + pmet_HMR_7100 [cytosol] -> 2 H+ [cytosol] + hydrobromic acid [cytosol] + S-(formylmethyl)glutathione [cytosol]
   Genes: GSTA4

306. (No12)
   2.0276e-07 prot_Q16772 [extracellular] + pmet_HMR_7100 [cytosol] -> 2 H+ [cytosol] + hydrobromic acid [cytosol] + S-(formylmethyl)glutathione [cytosol]
   Genes: GSTA3

307. (No13)
   2.0276e-07 prot_Q7RTV2 [extracellular] + pmet_HMR_7100 [cytosol] -> 2 H+ [cytosol] + hydrobromic acid [cytosol] + S-(formylmethyl)glutathione [cytosol]
   Genes: GSTA5

308. (No14)
   2.0276e-07 prot_Q9Y2Q3 [extracellular] + pmet_HMR_7100 [cytosol] -> 2 H+ [cytosol] + hydrobromic acid [cytosol] + S-(formylmethyl)glutathione [cytosol]
   Genes: GSTK1

309. (No15)
   2.0276e-07 prot_P28161 [extracellular] + pmet_HMR_7100 [cytosol] -> 2 H+ [cytosol] + hydrobromic acid [cytosol] + S-(formylmethyl)glutathione [cytosol]
   Genes: GSTM2

310. (No16)
   2.0276e-07 prot_P08263 [extracellular] + pmet_HMR_7100 [cytosol] -> 2 H+ [cytosol] + hydrobromic acid [cytosol] + S-(formylmethyl)glutathione [cytosol]
   Genes: GSTA1

311. (No17)
   2.0276e-07 prot_P09210 [extracellular] + pmet_HMR_7100 [cytosol] -> 2 H+ [cytosol] + hydrobromic acid [cytosol] + S-(formylmethyl)glutathione [cytosol]
   Genes: GSTA2

312. (No18)
   2.0276e-07 prot_P30711 [extracellular] + pmet_HMR_7100 [cytosol] -> 2 H+ [cytosol] + hydrobromic acid [cytosol] + S-(formylmethyl)glutathione [cytosol]
   Genes: GSTT1

313. (No19)
   2.0276e-07 prot_P0CG29 [extracellular] + pmet_HMR_7100 [cytosol] -> 2 H+ [cytosol] + hydrobromic acid [cytosol] + S-(formylmethyl)glutathione [cytosol]
   Genes: ENSG00000277897

314. (arm)
   1,2-dibromoethane + GSH + H+ -> pmet_HMR_7103  (cytosol)
   Genes: MGST1 or GSTO2 or GSTP1 or MGST2 or GSTT2 or GSTT2B or GSTM1 or GSTM5 or GSTM3 or MGST3 or GSTO1 or GSTM4 or GSTA4 or GSTA3 or GSTA5 or GSTK1 or GSTM2 or GSTA1 or GSTA2 or GSTT1 or ENSG00000277897 or ENSG00000278695

315. (No1)
   2.0276e-07 prot_P10620 [extracellular] + pmet_HMR_7103 [cytosol] -> glutathione episulfonium ion [cytosol] + 2 hydrobromic acid [cytosol]
   Genes: MGST1

316. (No2)
   2.0276e-07 prot_Q9H4Y5 [extracellular] + pmet_HMR_7103 [cytosol] -> glutathione episulfonium ion [cytosol] + 2 hydrobromic acid [cytosol]
   Genes: GSTO2

317. (No3)
   2.0276e-07 prot_P09211 [extracellular] + pmet_HMR_7103 [cytosol] -> glutathione episulfonium ion [cytosol] + 2 hydrobromic acid [cytosol]
   Genes: GSTP1

318. (No4)
   2.0276e-07 prot_Q99735 [extracellular] + pmet_HMR_7103 [cytosol] -> glutathione episulfonium ion [cytosol] + 2 hydrobromic acid [cytosol]
   Genes: MGST2

319. (No5)
   2.0276e-07 prot_P0CG30 [extracellular] + pmet_HMR_7103 [cytosol] -> glutathione episulfonium ion [cytosol] + 2 hydrobromic acid [cytosol]
   Genes: GSTT2B

320. (No6)
   2.0276e-07 prot_P09488 [extracellular] + pmet_HMR_7103 [cytosol] -> glutathione episulfonium ion [cytosol] + 2 hydrobromic acid [cytosol]
   Genes: GSTM1

321. (No7)
   2.0276e-07 prot_P46439 [extracellular] + pmet_HMR_7103 [cytosol] -> glutathione episulfonium ion [cytosol] + 2 hydrobromic acid [cytosol]
   Genes: GSTM5

322. (No8)
   2.0276e-07 prot_P21266 [extracellular] + pmet_HMR_7103 [cytosol] -> glutathione episulfonium ion [cytosol] + 2 hydrobromic acid [cytosol]
   Genes: GSTM3

323. (No9)
   2.0276e-07 prot_O14880 [extracellular] + pmet_HMR_7103 [cytosol] -> glutathione episulfonium ion [cytosol] + 2 hydrobromic acid [cytosol]
   Genes: MGST3

324. (No10)
   2.0276e-07 prot_P78417 [extracellular] + pmet_HMR_7103 [cytosol] -> glutathione episulfonium ion [cytosol] + 2 hydrobromic acid [cytosol]
   Genes: GSTO1

325. (No11)
   2.0276e-07 prot_Q03013 [extracellular] + pmet_HMR_7103 [cytosol] -> glutathione episulfonium ion [cytosol] + 2 hydrobromic acid [cytosol]
   Genes: GSTM4

326. (No12)
   2.0276e-07 prot_O15217 [extracellular] + pmet_HMR_7103 [cytosol] -> glutathione episulfonium ion [cytosol] + 2 hydrobromic acid [cytosol]
   Genes: GSTA4

327. (No13)
   2.0276e-07 prot_Q16772 [extracellular] + pmet_HMR_7103 [cytosol] -> glutathione episulfonium ion [cytosol] + 2 hydrobromic acid [cytosol]
   Genes: GSTA3

328. (No14)
   2.0276e-07 prot_Q7RTV2 [extracellular] + pmet_HMR_7103 [cytosol] -> glutathione episulfonium ion [cytosol] + 2 hydrobromic acid [cytosol]
   Genes: GSTA5

329. (No15)
   2.0276e-07 prot_Q9Y2Q3 [extracellular] + pmet_HMR_7103 [cytosol] -> glutathione episulfonium ion [cytosol] + 2 hydrobromic acid [cytosol]
   Genes: GSTK1

330. (No16)
   2.0276e-07 prot_P28161 [extracellular] + pmet_HMR_7103 [cytosol] -> glutathione episulfonium ion [cytosol] + 2 hydrobromic acid [cytosol]
   Genes: GSTM2

331. (No17)
   2.0276e-07 prot_P08263 [extracellular] + pmet_HMR_7103 [cytosol] -> glutathione episulfonium ion [cytosol] + 2 hydrobromic acid [cytosol]
   Genes: GSTA1

332. (No18)
   2.0276e-07 prot_P09210 [extracellular] + pmet_HMR_7103 [cytosol] -> glutathione episulfonium ion [cytosol] + 2 hydrobromic acid [cytosol]
   Genes: GSTA2

333. (No19)
   2.0276e-07 prot_P30711 [extracellular] + pmet_HMR_7103 [cytosol] -> glutathione episulfonium ion [cytosol] + 2 hydrobromic acid [cytosol]
   Genes: GSTT1

334. (No20)
   2.0276e-07 prot_P0CG29 [extracellular] + pmet_HMR_7103 [cytosol] -> glutathione episulfonium ion [cytosol] + 2 hydrobromic acid [cytosol]
   Genes: ENSG00000277897

335. (No2)
   2.8935e-08 prot_Q9H4Y5 [extracellular] + pmet_HMR_6995 [cytosol] -> benzo[a]pyrene-4,5-oxide [cytosol] + GSH [cytosol] + H+ [cytosol]
   Genes: GSTO2

336. (No3)
   2.8935e-08 prot_P09211 [extracellular] + pmet_HMR_6995 [cytosol] -> benzo[a]pyrene-4,5-oxide [cytosol] + GSH [cytosol] + H+ [cytosol]
   Genes: GSTP1

337. (No4)
   2.8935e-08 prot_Q99735 [extracellular] + pmet_HMR_6995 [cytosol] -> benzo[a]pyrene-4,5-oxide [cytosol] + GSH [cytosol] + H+ [cytosol]
   Genes: MGST2

338. (No5)
   2.8935e-08 prot_P09488 [extracellular] + pmet_HMR_6995 [cytosol] -> benzo[a]pyrene-4,5-oxide [cytosol] + GSH [cytosol] + H+ [cytosol]
   Genes: GSTM1

339. (No6)
   2.8935e-08 prot_P46439 [extracellular] + pmet_HMR_6995 [cytosol] -> benzo[a]pyrene-4,5-oxide [cytosol] + GSH [cytosol] + H+ [cytosol]
   Genes: GSTM5

340. (No7)
   2.8935e-08 prot_P21266 [extracellular] + pmet_HMR_6995 [cytosol] -> benzo[a]pyrene-4,5-oxide [cytosol] + GSH [cytosol] + H+ [cytosol]
   Genes: GSTM3

341. (No8)
   2.8935e-08 prot_O14880 [extracellular] + pmet_HMR_6995 [cytosol] -> benzo[a]pyrene-4,5-oxide [cytosol] + GSH [cytosol] + H+ [cytosol]
   Genes: MGST3

342. (No9)
   2.8935e-08 prot_P78417 [extracellular] + pmet_HMR_6995 [cytosol] -> benzo[a]pyrene-4,5-oxide [cytosol] + GSH [cytosol] + H+ [cytosol]
   Genes: GSTO1

343. (No10)
   2.8935e-08 prot_Q03013 [extracellular] + pmet_HMR_6995 [cytosol] -> benzo[a]pyrene-4,5-oxide [cytosol] + GSH [cytosol] + H+ [cytosol]
   Genes: GSTM4

344. (No11)
   2.8935e-08 prot_O15217 [extracellular] + pmet_HMR_6995 [cytosol] -> benzo[a]pyrene-4,5-oxide [cytosol] + GSH [cytosol] + H+ [cytosol]
   Genes: GSTA4

345. (No12)
   2.8935e-08 prot_Q16772 [extracellular] + pmet_HMR_6995 [cytosol] -> benzo[a]pyrene-4,5-oxide [cytosol] + GSH [cytosol] + H+ [cytosol]
   Genes: GSTA3

346. (No13)
   2.8935e-08 prot_Q7RTV2 [extracellular] + pmet_HMR_6995 [cytosol] -> benzo[a]pyrene-4,5-oxide [cytosol] + GSH [cytosol] + H+ [cytosol]
   Genes: GSTA5

347. (No14)
   2.8935e-08 prot_Q9Y2Q3 [extracellular] + pmet_HMR_6995 [cytosol] -> benzo[a]pyrene-4,5-oxide [cytosol] + GSH [cytosol] + H+ [cytosol]
   Genes: GSTK1

348. (No15)
   2.8935e-08 prot_P28161 [extracellular] + pmet_HMR_6995 [cytosol] -> benzo[a]pyrene-4,5-oxide [cytosol] + GSH [cytosol] + H+ [cytosol]
   Genes: GSTM2

349. (No16)
   2.8935e-08 prot_P08263 [extracellular] + pmet_HMR_6995 [cytosol] -> benzo[a]pyrene-4,5-oxide [cytosol] + GSH [cytosol] + H+ [cytosol]
   Genes: GSTA1

350. (No17)
   2.8935e-08 prot_P09210 [extracellular] + pmet_HMR_6995 [cytosol] -> benzo[a]pyrene-4,5-oxide [cytosol] + GSH [cytosol] + H+ [cytosol]
   Genes: GSTA2

351. (No18)
   2.8935e-08 prot_P30711 [extracellular] + pmet_HMR_6995 [cytosol] -> benzo[a]pyrene-4,5-oxide [cytosol] + GSH [cytosol] + H+ [cytosol]
   Genes: GSTT1

352. (No19)
   pmet_HMR_6995 [cytosol] + 2.8935e-08 prot_P0CG29 [extracellular] -> benzo[a]pyrene-4,5-oxide [cytosol] + GSH [cytosol] + H+ [cytosol]
   Genes: ENSG00000277897

353. (reversible) (No2)
   2.0276e-07 prot_Q9H4Y5 [extracellular] + pmet_HMR_6995_REV [cytosol] -> 4,5-dihydro-4-hydroxy-5-S-glutathionyl-benzo[a]pyrene [cytosol]
   Genes: GSTO2

354. (reversible) (No3)
   2.0276e-07 prot_P09211 [extracellular] + pmet_HMR_6995_REV [cytosol] -> 4,5-dihydro-4-hydroxy-5-S-glutathionyl-benzo[a]pyrene [cytosol]
   Genes: GSTP1

355. (reversible) (No4)
   2.0276e-07 prot_Q99735 [extracellular] + pmet_HMR_6995_REV [cytosol] -> 4,5-dihydro-4-hydroxy-5-S-glutathionyl-benzo[a]pyrene [cytosol]
   Genes: MGST2

356. (reversible) (No5)
   2.0276e-07 prot_P09488 [extracellular] + pmet_HMR_6995_REV [cytosol] -> 4,5-dihydro-4-hydroxy-5-S-glutathionyl-benzo[a]pyrene [cytosol]
   Genes: GSTM1

357. (reversible) (No6)
   2.0276e-07 prot_P46439 [extracellular] + pmet_HMR_6995_REV [cytosol] -> 4,5-dihydro-4-hydroxy-5-S-glutathionyl-benzo[a]pyrene [cytosol]
   Genes: GSTM5

358. (reversible) (No7)
   2.0276e-07 prot_P21266 [extracellular] + pmet_HMR_6995_REV [cytosol] -> 4,5-dihydro-4-hydroxy-5-S-glutathionyl-benzo[a]pyrene [cytosol]
   Genes: GSTM3

359. (reversible) (No8)
   2.0276e-07 prot_O14880 [extracellular] + pmet_HMR_6995_REV [cytosol] -> 4,5-dihydro-4-hydroxy-5-S-glutathionyl-benzo[a]pyrene [cytosol]
   Genes: MGST3

360. (reversible) (No9)
   2.0276e-07 prot_P78417 [extracellular] + pmet_HMR_6995_REV [cytosol] -> 4,5-dihydro-4-hydroxy-5-S-glutathionyl-benzo[a]pyrene [cytosol]
   Genes: GSTO1

361. (reversible) (No10)
   2.0276e-07 prot_Q03013 [extracellular] + pmet_HMR_6995_REV [cytosol] -> 4,5-dihydro-4-hydroxy-5-S-glutathionyl-benzo[a]pyrene [cytosol]
   Genes: GSTM4

362. (reversible) (No11)
   2.0276e-07 prot_O15217 [extracellular] + pmet_HMR_6995_REV [cytosol] -> 4,5-dihydro-4-hydroxy-5-S-glutathionyl-benzo[a]pyrene [cytosol]
   Genes: GSTA4

363. (reversible) (No12)
   2.0276e-07 prot_Q16772 [extracellular] + pmet_HMR_6995_REV [cytosol] -> 4,5-dihydro-4-hydroxy-5-S-glutathionyl-benzo[a]pyrene [cytosol]
   Genes: GSTA3

364. (reversible) (No13)
   2.0276e-07 prot_Q7RTV2 [extracellular] + pmet_HMR_6995_REV [cytosol] -> 4,5-dihydro-4-hydroxy-5-S-glutathionyl-benzo[a]pyrene [cytosol]
   Genes: GSTA5

365. (reversible) (No14)
   2.0276e-07 prot_Q9Y2Q3 [extracellular] + pmet_HMR_6995_REV [cytosol] -> 4,5-dihydro-4-hydroxy-5-S-glutathionyl-benzo[a]pyrene [cytosol]
   Genes: GSTK1

366. (reversible) (No15)
   2.0276e-07 prot_P28161 [extracellular] + pmet_HMR_6995_REV [cytosol] -> 4,5-dihydro-4-hydroxy-5-S-glutathionyl-benzo[a]pyrene [cytosol]
   Genes: GSTM2

367. (reversible) (No16)
   2.0276e-07 prot_P08263 [extracellular] + pmet_HMR_6995_REV [cytosol] -> 4,5-dihydro-4-hydroxy-5-S-glutathionyl-benzo[a]pyrene [cytosol]
   Genes: GSTA1

368. (reversible) (No17)
   2.0276e-07 prot_P09210 [extracellular] + pmet_HMR_6995_REV [cytosol] -> 4,5-dihydro-4-hydroxy-5-S-glutathionyl-benzo[a]pyrene [cytosol]
   Genes: GSTA2

369. (reversible) (No18)
   2.0276e-07 prot_P30711 [extracellular] + pmet_HMR_6995_REV [cytosol] -> 4,5-dihydro-4-hydroxy-5-S-glutathionyl-benzo[a]pyrene [cytosol]
   Genes: GSTT1

370. (reversible) (No19)
   2.0276e-07 prot_P0CG29 [extracellular] + pmet_HMR_6995_REV [cytosol] -> 4,5-dihydro-4-hydroxy-5-S-glutathionyl-benzo[a]pyrene [cytosol]
   Genes: ENSG00000277897

371. (No2)
   2.1786e-05 prot_P20815 [extracellular] + pmet_HMR_6994 [cytosol] -> benzo[a]pyrene-4,5-oxide [cytosol] + H2O [cytosol] + NADP+ [cytosol]
   Genes: CYP3A5

372. (No3)
   2.1786e-05 prot_P33260 [extracellular] + pmet_HMR_6994 [cytosol] -> benzo[a]pyrene-4,5-oxide [cytosol] + H2O [cytosol] + NADP+ [cytosol]
   Genes: CYP2C18

373. (No4)
   2.1786e-05 prot_Q16678 [extracellular] + pmet_HMR_6994 [cytosol] -> benzo[a]pyrene-4,5-oxide [cytosol] + H2O [cytosol] + NADP+ [cytosol]
   Genes: CYP1B1

374. (No5)
   1.177e-05 prot_P11712 [extracellular] + pmet_HMR_6994 [cytosol] -> benzo[a]pyrene-4,5-oxide [cytosol] + H2O [cytosol] + NADP+ [cytosol]
   Genes: CYP2C9

375. (No6)
   2.1786e-05 prot_P10632 [extracellular] + pmet_HMR_6994 [cytosol] -> benzo[a]pyrene-4,5-oxide [cytosol] + H2O [cytosol] + NADP+ [cytosol]
   Genes: CYP2C8

376. (No7)
   2.1786e-05 prot_P04798 [extracellular] + pmet_HMR_6994 [cytosol] -> benzo[a]pyrene-4,5-oxide [cytosol] + H2O [cytosol] + NADP+ [cytosol]
   Genes: CYP1A1

377. (No8)
   2.1786e-05 prot_P08684 [extracellular] + pmet_HMR_6994 [cytosol] -> benzo[a]pyrene-4,5-oxide [cytosol] + H2O [cytosol] + NADP+ [cytosol]
   Genes: CYP3A4

378. (No9)
   2.1786e-05 prot_P24462 [extracellular] + pmet_HMR_6994 [cytosol] -> benzo[a]pyrene-4,5-oxide [cytosol] + H2O [cytosol] + NADP+ [cytosol]
   Genes: CYP3A7

379. (No10)
   1.177e-05 prot_P33261 [extracellular] + pmet_HMR_6994 [cytosol] -> benzo[a]pyrene-4,5-oxide [cytosol] + H2O [cytosol] + NADP+ [cytosol]
   Genes: CYP2C19

380. (arm)
   H+ + NADPH + naphthalene + O2 -> pmet_HMR_7001  (cytosol)
   Genes: CYP3A43 or CYP3A5 or CYP2C18 or CYP1B1 or CYP2C9 or CYP2C8 or CYP1A1 or CYP3A4 or CYP3A7 or CYP2C19 or CYP3A7-CYP3A51P

381. (No1)
   2.1786e-05 prot_Q9HB55 [extracellular] + pmet_HMR_7001 [cytosol] -> (1R,2S)-naphthalene 1,2-oxide [cytosol] + H2O [cytosol] + NADP+ [cytosol]
   Genes: CYP3A43

382. (No1)
   (1R,2S)-naphthalene 1,2-oxide [cytosol] + H2O [cytosol] + 0.00020745 prot_P07099 [extracellular] -> 1,2-dihydronaphthalene-1,2-diol [cytosol]
   Genes: EPHX1

383. (arm)
   1,2-dihydronaphthalene-1,2-diol + NADP+ -> pmet_HMR_7005  (cytosol)
   Genes: DHDH or AKR1C2 or AKR1C1 or AKR1C3 or AKR1C4

384. (No1)
   pmet_HMR_7005 [cytosol] + 2.6455e-05 prot_Q9UQ10 [extracellular] -> H+ [cytosol] + NADPH [cytosol] + naphthalene-1,2-diol [cytosol]
   Genes: DHDH

385. (No2)
   1.1067e-06 prot_P52895 [extracellular] + pmet_HMR_7005 [cytosol] -> H+ [cytosol] + NADPH [cytosol] + naphthalene-1,2-diol [cytosol]
   Genes: AKR1C2

386. (No3)
   0.00018275 prot_Q04828 [extracellular] + pmet_HMR_7005 [cytosol] -> H+ [cytosol] + NADPH [cytosol] + naphthalene-1,2-diol [cytosol]
   Genes: AKR1C1

387. (No4)
   1.1067e-06 prot_P42330 [extracellular] + pmet_HMR_7005 [cytosol] -> H+ [cytosol] + NADPH [cytosol] + naphthalene-1,2-diol [cytosol]
   Genes: AKR1C3

388. (No5)
   1.1067e-06 prot_P17516 [extracellular] + pmet_HMR_7005 [cytosol] -> H+ [cytosol] + NADPH [cytosol] + naphthalene-1,2-diol [cytosol]
   Genes: AKR1C4

389. (No2)
   2.1786e-05 prot_P20815 [extracellular] + pmet_HMR_7001 [cytosol] -> (1R,2S)-naphthalene 1,2-oxide [cytosol] + H2O [cytosol] + NADP+ [cytosol]
   Genes: CYP3A5

390. (No3)
   2.1786e-05 prot_P33260 [extracellular] + pmet_HMR_7001 [cytosol] -> (1R,2S)-naphthalene 1,2-oxide [cytosol] + H2O [cytosol] + NADP+ [cytosol]
   Genes: CYP2C18

391. (No4)
   2.1786e-05 prot_Q16678 [extracellular] + pmet_HMR_7001 [cytosol] -> (1R,2S)-naphthalene 1,2-oxide [cytosol] + H2O [cytosol] + NADP+ [cytosol]
   Genes: CYP1B1

392. (No5)
   1.177e-05 prot_P11712 [extracellular] + pmet_HMR_7001 [cytosol] -> (1R,2S)-naphthalene 1,2-oxide [cytosol] + H2O [cytosol] + NADP+ [cytosol]
   Genes: CYP2C9

393. (No6)
   2.1786e-05 prot_P10632 [extracellular] + pmet_HMR_7001 [cytosol] -> (1R,2S)-naphthalene 1,2-oxide [cytosol] + H2O [cytosol] + NADP+ [cytosol]
   Genes: CYP2C8

394. (No7)
   2.1786e-05 prot_P04798 [extracellular] + pmet_HMR_7001 [cytosol] -> (1R,2S)-naphthalene 1,2-oxide [cytosol] + H2O [cytosol] + NADP+ [cytosol]
   Genes: CYP1A1

395. (No8)
   2.1786e-05 prot_P08684 [extracellular] + pmet_HMR_7001 [cytosol] -> (1R,2S)-naphthalene 1,2-oxide [cytosol] + H2O [cytosol] + NADP+ [cytosol]
   Genes: CYP3A4